One subsystem of AGORA2 Staphylococcus aureus subsp aureus USA300 TCH959, a genome-scale metabolic model of Staphylococcus aureus subsp aureus USA300 TCH959, version 2.01: 24 reactions and 6 genes.

1. Hydroxybenzoate octaprenyltransferase, EC 2.5.1.39
   4-hydroxybenzoate + all-trans-Octaprenyl diphosphate -> 3-Octaprenyl-4-hydroxybenzoate + Diphosphate  (cytosol)

2. Octaprenyl-hydroxybenzoate decarboxylase, EC 4.1.1.-
   3-Octaprenyl-4-hydroxybenzoate + H+ -> 2-Octaprenylphenol + CO2  (cytosol)

3. 2-Octaprenylphenol hydroxylase (anaerobic)
   2-Octaprenylphenol + 2 ATP + 3 H2O + NAD+ -> 2-Octaprenyl-6-hydroxyphenol + 2 ADP + 3 H+ + NADH + 2 phosphate  (cytosol)

4. 2-octaprenyl-6-hydroxyphenol methylase, EC 2.1.1.222, 2.1.1.64
   2-Octaprenyl-6-hydroxyphenol + S-Adenosyl-L-methionine -> 2-Octaprenyl-6-methoxyphenol + S-Adenosyl-L-homocysteine + H+  (cytosol)

5. 2-octaprenyl-6-methoxyphenol hydroxylase (anaerobic), EC 1.14.13.-
   2-Octaprenyl-6-methoxyphenol + 2 ATP + 3 H2O + NAD+ -> 2-Octaprenyl-6-methoxy-1,4-benzoquinol + 2 ADP + 3 H+ + NADH + 2 phosphate  (cytosol)

6. 2-Octaprenyl-6-methoxy-benzoquinol methylase, EC 2.1.1.201
   2-Octaprenyl-6-methoxy-1,4-benzoquinol + S-Adenosyl-L-methionine -> 2-Octaprenyl-3-methyl-6-methoxy- 1,4-benzoquinol + S-Adenosyl-L-homocysteine + H+  (cytosol)

7. 2-Octaprenyl-3-methyl-6-methoxy-1,4-benzoquinol hydroxylase (anaerobic), EC 1.14.13.-
   2-Octaprenyl-3-methyl-6-methoxy- 1,4-benzoquinol + 2 ATP + 3 H2O + NAD+ -> 2-Octaprenyl-3-methyl-5-hydroxy-6-methoxy-1,4-benzoquinol + 2 ADP + 3 H+ + NADH + 2 phosphate  (cytosol)

8. 3-Dimethylubiquinonol 3-methyltransferase, EC 2.1.1.64
   2-Octaprenyl-3-methyl-5-hydroxy-6-methoxy-1,4-benzoquinol + S-Adenosyl-L-methionine -> S-Adenosyl-L-homocysteine + H+ + Ubiquinol-8  (cytosol)

9. S-adenosylmethione,2-demthylmenaquinone methyltransferase (menaquinone 7)
   S-Adenosyl-L-homocysteine + Menaquinol 7 + NADP+ -> 2-Demethylmenaquinone 7 + S-Adenosyl-L-methionine + NADPH  (cytosol)

10. 1,4-dihydroxy-2-naphthoate polyprenyltransferase, EC 2.5.1.74
   2-Demethylmenaquinone 7 + CO2 + NADH + Diphosphate -> 1,4-Dihydroxy-2-naphthoate + all-trans-Heptaprenyl diphosphate + NAD+  (cytosol)

11. 1,4-dihydroxy-2-naphthoate octaprenyltransferase
   1,4-Dihydroxy-2-naphthoate + all-trans-Octaprenyl diphosphate -> 2-Demethylmenaquinone 8 + CO2 + H+ + Diphosphate  (cytosol)

12. S-adenosylmethione:2-demthylmenaquinone methyltransferase (menaquinone 8)
   2-Demethylmenaquinone 8 + S-Adenosyl-L-methionine <-> S-Adenosyl-L-homocysteine + H+ + Menaquinone 8  (cytosol)

13. 1,4-dihydroxy-2-naphthoate octaprenyltransferase, EC 2.5.1.74
   1,4-Dihydroxy-2-naphthoate + H+ + all-trans-Octaprenyl diphosphate -> 2-Demethylmenaquinol 8 + CO2 + Diphosphate  (cytosol)

14. S-adenosylmethione:2-demthylmenaquinole methyltransferase (menaquinone 8), EC 2.1.1.163
   2-Demethylmenaquinol 8 + S-Adenosyl-L-methionine -> S-Adenosyl-L-homocysteine + H+ + Menaquinol 8  (cytosol)

15. 2 succinyl 6 hydroxy 2 4 cyclohexadiene 1 carboxylate synthase, EC 4.2.99.20, 2.2.1.9
   2-Oxoglutarate + H+ + Isochorismate <-> 2-Succinyl-6-hydroxy-2,4-cyclohexadiene-1-carboxylate + CO2 + Pyruvate  (cytosol)

16. O-succinylbenzoate-CoA synthase, EC 4.2.1.-
   2-Succinyl-6-hydroxy-2,4-cyclohexadiene-1-carboxylate -> H2O + o-Succinylbenzoate  (cytosol)
   Genes: HMPREF0776_RS06725

17. o-succinylbenzoate-CoA ligase, EC 6.2.1.26
   ATP + CoA + o-Succinylbenzoate -> AMP + Diphosphate + O-Succinylbenzoyl-CoA  (cytosol)
   Genes: HMPREF0776_RS06730

18. 1,4-dihydroxy-2-naphthoyl-CoA synthase
   H+ + O-Succinylbenzoyl-CoA -> 1,4-Dihydroxy-2-naphthoyl-CoA + H2O  (cytosol)
   Genes: HMPREF0776_RS02725

19. 1,4-dihydroxy-2-naphthoyl-CoA hydrolase
   1,4-Dihydroxy-2-naphthoyl-CoA + H2O -> CoA + 1,4-Dihydroxy-2-naphthoate + H+  (cytosol)

20. naphthoate synthase, EC 4.1.3.36
   O-Succinylbenzoyl-CoA -> CoA + 1,4-Dihydroxy-2-naphthoate  (cytosol)
   Genes: HMPREF0776_RS02725

21. 4-hydroxybenzoate:pyruvate ligase, reversible
   4-hydroxybenzoate + Pyruvate <-> chorismate  (cytosol)

22. isochorismate synthase, EC 5.4.99.6
   chorismate <-> Isochorismate  (cytosol)
   Genes: HMPREF0776_RS02710 or HMPREF0776_RS02710

23. 2-succinyl-5-enolpyruvyl-6-hydroxy-3-cyclohexene-1-carboxylic-acid synthase, EC 2.2.1.9
   2-Oxoglutarate + H+ + Isochorismate -> 2-Succinyl-5-enolpyruvyl-6-hydroxy-3-cyclohexene-1-carboxylate + CO2  (cytosol)
   Genes: HMPREF0776_RS02715

24. 2-succinyl-6-hydroxy-2,4-cyclohexadiene-1-carboxylate synthase, EC 4.2.99.20
   2-Succinyl-5-enolpyruvyl-6-hydroxy-3-cyclohexene-1-carboxylate -> 2-Succinyl-6-hydroxy-2,4-cyclohexadiene-1-carboxylate + Pyruvate  (cytosol)
   Genes: HMPREF0776_RS02720

Genes: HMPREF0776_RS02725, HMPREF0776_RS02710, HMPREF0776_RS02715, HMPREF0776_RS02720, HMPREF0776_RS06730, HMPREF0776_RS06725

Subsystem: Ubiquinone and other terpenoid-quinone biosynthesis